De Novo Triacylglycerol Biosynthesis TG(i-24:0/a-17:0/8:0) (PW167719)

Organism: Bos taurus
Category: Metabolic
Propagated by homology from PW043801

Summary:
A triglyceride (TG, triacylglycerol, TAG, or triacylglyceride) is an ester derived from glycerol and three fatty acids. Triglycerides are the main constituents of body fat in humans and other animals, as well as vegetable fat. They are also present in the blood to enable the bidirectional transference of adipose fat and blood glucose from the liver, and are a major component of human skin oils. (Wikipedia) De novo biosynthesis of triglycerides is also known as the phosphatidic acid pathway, and it is mainly associated with the liver and adipose tissue. All membrane-localized enzymes are coloured dark green in the image. First, dihydroxyacetone phosphate (or glycerone phosphate) from glycolysis is used by the cytosolic enzyme glycerol-3-phosphate dehydrogenase [NAD(+)] to synthesize sn-glycerol 3-phosphate. Second, the mitochondrial outer membrane enzyme glycerol-3-phosphate acyltransferase esterifies an acyl-group to the sn-1 position of sn-glycerol 3-phosphate to form 1-acyl-sn-glycerol 3-phosphate (lysophosphatidic acid or LPA). The next three steps are localized to the endoplasmic reticulum membrane. The enzyme 1-acyl-sn-glycerol-3-phosphate acyltransferase converts LPA into phosphatidic acid (1,2-diacyl-sn-glycerol 3-phosphate) by esterifying an acyl-group to the sn-2 position of the glycerol backbone. Next, magnesium-dependent phosphatidate phosphatase catalyzes the conversion of phosphatidic acid into diacylglycerol. Last, the enzyme diacylglycerol O-acyltransferase synthesizes triacylglycerol from diacylglycerol and a fatty acyl-CoA.

Reactions among these elements:
1. Dihydroxyacetone phosphate + NADH => Glycerol 3-phosphate + NAD; catalyst: Glycerol-3-phosphate dehydrogenase [NAD(+)], cytoplasmic (GPD1)
2. Isotetracosanoyl-CoA + Glycerol 3-phosphate => Coenzyme A + LysoPA(i-24:0/0:0); catalyst: Glycerol-3-phosphate acyltransferase (GNPAT)
3. LysoPA(i-24:0/0:0) + Anteisoheptadecanoyl-CoA => Coenzyme A + PA(i-24:0/a-17:0); catalyst: 1-Acyl-sn-glycerol-3-phosphate acyltransferase (AGPAT1)
4. PA(i-24:0/a-17:0) + Water => DG(i-24:0/a-17:0/0:0) + Phosphate; catalyst: Phosphatidate phosphatase
5. DG(i-24:0/a-17:0/0:0) + Octanoyl-CoA => TG(i-24:0/a-17:0/8:0) + Coenzyme A; catalyst: Diacylglycerol O-acyltransferase

Proteins:
Glycerol-3-phosphate dehydrogenase [NAD(+)], cytoplasmic (GPD1, Q5EA88)

Metabolites:
Anteisoheptadecanoyl-CoA; Coenzyme A; DG(i-24:0/a-17:0/0:0); Dihydroxyacetone phosphate; Glycerol 3-phosphate; Hydrogen Ion; Isotetracosanoyl-CoA; LysoPA(i-24:0/0:0); NAD; NADH; Octanoyl-CoA; PA(i-24:0/a-17:0); Phosphate; TG(i-24:0/a-17:0/8:0); Water